Fatty acid biosynthesis in Pseudomonas sp. ICMP 17674
Subsystem of 598550.0 (lanl/friendlyNets), a genome-scale metabolic model of Pseudomonas sp. ICMP 17674. It holds 28 reactions and 28 genes.
The model file names no subsystems; reactions are grouped by the subsystem or pathway that their identifiers have in BiGG, VMH, KEGG or MetaCyc, so a group may be only a fragment of its pathway.

1. (3R)-3-Hydroxybutanoyl-[acyl-carrier-protein] hydro-lyase (rxn05334_c0), EC 2.3.1.85, 2.3.1.86, 4.2.1.58
   (R)-3-Hydroxyoctanoyl-[acyl-carrier protein] ⇌ (2E)-Octenoyl-[acp] + H2O  (cytosol)
   Genes: WP_029297270.1 or WP_057958993.1

2. (3R)-3-Hydroxybutanoyl-[acyl-carrier-protein] hydro-lyase (rxn05329_c0), EC 4.2.1.58
   (R)-3-Hydroxybutanoyl-[acyl-carrier protein] ⇌ But-2-enoyl-[acyl-carrier protein] + H2O  (cytosol)
   Genes: WP_029297270.1 or WP_057958993.1

3. (3R)-3-Hydroxypalmitoyl-[acyl-carrier-protein] hydro-lyase (rxn05335_c0), EC 2.3.1.85, 2.3.1.86, 4.2.1.59
   HMA ⇌ (2E)-Tetradecenoyl-[acp] + H2O  (cytosol)
   Genes: WP_057958993.1

4. [Acyl-carrier-protein] acetyltransferase (rxn05458_c0)
   hexadecanoyl-acp + CoA + H+ ⇌ Palmitoyl-CoA + ACP  (cytosol)
   Genes: WP_271043604.1 or WP_057960870.1

5. Malonyl-CoA:[acyl-carrier-protein] S-malonyltransferase (rxn05465_c0), EC 2.3.1.39, 2.3.1.85, 2.3.1.86
   H+ + Malonyl-CoA + ACP ⇌ CoA + Malonyl-acyl-carrierprotein-  (cytosol)
   Genes: WP_032862153.1 or WP_057439601.1 or WP_032862152.1 or WP_271043604.1 or WP_057960870.1

6. butyryl-[acyl-carrier protein]:malonyl-[acyl-carrier-protein] C-acyltransferase (decarboxylating) (rxn05346_c0), EC 2.3.1.179, 2.3.1.180, 2.3.1.41
   Butyryl-ACP + Malonyl-acyl-carrierprotein- → 3-Oxohexanoyl-[acp] + CO2 + ACP  (cytosol)
   Genes: WP_057441693.1 or WP_271043665.1 or WP_057958183.1 or WP_057438874.1 or WP_057960393.1 or WP_271043243.1 or WP_057958099.1

7. (3R)-3-Hydroxyhexanoyl-[acyl-carrier-protein]:NADP+ oxidoreductase (rxn05337_c0), EC 1.1.1.100, 2.3.1.85, 2.3.1.86
   D-3-Hydroxyhexanoyl-[acp] + NADP ⇌ NADPH + 3-Oxohexanoyl-[acp]  (cytosol)
   Genes: WP_057437246.1 or WP_057439602.1

8. acetyl-CoA:[acyl-carrier-protein] S-acetyltransferase (rxn05349_c0), EC 2.3.1.179, 2.3.1.180, 2.3.1.38
   Acetyl-CoA + ACP ⇌ CoA + Acetyl-ACP  (cytosol)
   Genes: WP_032862153.1 or WP_057439601.1 or WP_032862152.1

9. Acyl-[acyl-carrier-protein]:malonyl-[acyl-carrier-protein] C-acyltransferase (decarboxylating) (rxn05347_c0), EC 2.3.1.179, 2.3.1.180, 2.3.1.41
   Acetyl-ACP + Malonyl-acyl-carrierprotein- → CO2 + Acetoacetyl-ACP + ACP  (cytosol)
   Genes: WP_057441693.1 or WP_271043665.1 or WP_057958183.1 or WP_057438874.1 or WP_057960393.1 or WP_271043243.1 or WP_057958099.1

10. (3R)-3-Hydroxybutanoyl-[acyl-carrier protein]:NADP+ oxidoreductase (rxn05339_c0), EC 1.1.1.100, 2.3.1.85, 2.3.1.86
   NADP + (R)-3-Hydroxybutanoyl-[acyl-carrier protein] ⇌ NADPH + Acetoacetyl-ACP  (cytosol)
   Genes: WP_057437246.1 or WP_057439602.1

11. hexanoyl-[acyl-carrier protein]:malonyl-[acyl-carrier-protein] C-acyltransferase (decarboxylating) (rxn05350_c0), EC 2.3.1.179, 2.3.1.180, 2.3.1.41
   Hexanoyl-ACP + H+ + Malonyl-acyl-carrierprotein- → 3-oxooctanoyl-acp + CO2 + ACP  (cytosol)
   Genes: WP_057441693.1 or WP_271043665.1 or WP_057958183.1 or WP_057438874.1 or WP_057960393.1 or WP_271043243.1 or WP_057958099.1

12. (3R)-3-Hydroxyoctanoyl-[acyl-carrier-protein]:NADP+ oxidoreductase (rxn05341_c0), EC 1.1.1.100, 2.3.1.85, 2.3.1.86
   NADP + (R)-3-Hydroxyoctanoyl-[acyl-carrier protein] ⇌ NADPH + H+ + 3-oxooctanoyl-acp  (cytosol)
   Genes: WP_057437246.1 or WP_057439602.1

13. FabH (rxn08766_c0), EC 2.3.1.180
   Acetyl-CoA + Malonyl-acyl-carrierprotein- → Acetoacetyl-ACP + CoA + CO2  (cytosol)
   Genes: WP_115127655.1

14. Decanoyl-[acyl-carrier protein]:malonyl-[acyl-carrier-protein] C-acyltransferase (decarboxylating) (rxn05348_c0), EC 2.3.1.179, 2.3.1.180, 2.3.1.41
   Decanoyl-ACP + Malonyl-acyl-carrierprotein- → 3-oxododecanoyl-acp + CO2 + ACP  (cytosol)
   Genes: WP_057441693.1 or WP_271043665.1 or WP_057438874.1 or WP_057960393.1 or WP_271043243.1 or WP_057958099.1

15. (3R)-3-Hydroxydodecanoyl-[acyl-carrier-protein]:NADP+ oxidoreductase (rxn05340_c0), EC 1.1.1.100, 2.3.1.85, 2.3.1.86
   D-3-Hydroxydodecanoyl-[acp] + NADP ⇌ NADPH + 3-oxododecanoyl-acp  (cytosol)
   Genes: WP_057439602.1

16. dodecanoyl-[acyl-carrier-protein]:malonyl-[acyl-carrier-protein] C-acyltransferase (decarboxylating) (rxn05345_c0), EC 2.3.1.179, 2.3.1.180, 2.3.1.41
   Dodecanoyl-ACP + Malonyl-acyl-carrierprotein- → 3-oxotetradecanoyl-acp + CO2 + ACP  (cytosol)
   Genes: WP_057441693.1 or WP_271043665.1 or WP_057438874.1 or WP_057960393.1 or WP_271043243.1 or WP_057958099.1

17. (3R)-3-Hydroxytetradecanoyl-[acyl-carrier-protein]:NADP+ oxidoreductase (rxn05342_c0), EC 1.1.1.100, 2.3.1.85, 2.3.1.86
   NADP + HMA ⇌ NADPH + 3-oxotetradecanoyl-acp  (cytosol)
   Genes: WP_057439602.1

18. Tetradecanoyl-[acyl-carrier protein]:malonyl-[acyl-carrier-protein] C-acyltransferase (decarboxylating) (rxn05344_c0), EC 2.3.1.179, 2.3.1.180, 2.3.1.41
   Myristoyl-ACP + Malonyl-acyl-carrierprotein- → CO2 + 3-oxohexadecanoyl-acp + ACP  (cytosol)
   Genes: WP_057441693.1 or WP_271043665.1 or WP_057958183.1 or WP_057438874.1 or WP_057960393.1 or WP_271043243.1 or WP_057958099.1

19. (3R)-3-Hydroxypalmitoyl-[acyl-carrier-protein]:NADP+ oxidoreductase (rxn05336_c0), EC 1.1.1.100, 2.3.1.85, 2.3.1.86
   R-3-hydroxypalmitoyl-acyl-carrierprotein- + NADP ⇌ 3-oxohexadecanoyl-acp + NADPH  (cytosol)
   Genes: WP_057437246.1 or WP_057439602.1

20. Octanoyl-[acyl-carrier protein]:malonyl-[acyl-carrier-protein] C-acyltransferase (decarboxylating) (rxn05343_c0), EC 2.3.1.179, 2.3.1.180, 2.3.1.41
   Octanoyl-ACP + Malonyl-acyl-carrierprotein- → CO2 + 3-oxodecanoyl-acp + ACP  (cytosol)
   Genes: WP_057441693.1 or WP_271043665.1 or WP_057438874.1 or WP_057960393.1 or WP_271043243.1 or WP_057958099.1

21. (3R)-3-Hydroxydecanoyl-[acyl-carrier-protein]:NADP+ oxidoreductase (rxn05338_c0), EC 1.1.1.100, 2.3.1.85, 2.3.1.86
   (R)-3-Hydroxydecanoyl-[acyl-carrier protein] + NADP ⇌ 3-oxodecanoyl-acp + NADPH + H+  (cytosol)
   Genes: WP_057437246.1 or WP_057439602.1

22. (3R)-3-Hydroxybutanoyl-[acyl-carrier-protein] hydro-lyase (rxn05330_c0), EC 2.3.1.85, 2.3.1.86, 4.2.1.58
   D-3-Hydroxyhexanoyl-[acp] ⇌ (2E)-Hexenoyl-[acp] + H2O  (cytosol)
   Genes: WP_029297270.1 or WP_057958993.1

23. Palmitate:CoA ligase (AMP-forming) (rxn00947_c0), EC 6.2.1.3
   ATP + CoA + Palmitate → PPi + AMP + H+ + Palmitoyl-CoA  (cytosol)
   Genes: WP_271043747.1 or WP_271043797.1 or WP_057959309.1 or WP_200661182.1 or WP_271044030.1 or WP_057439947.1 or WP_271044137.1

24. (3R)-3-Hydroxybutanoyl-[acyl-carrier-protein] hydro-lyase (rxn05331_c0), EC 2.3.1.85, 2.3.1.86, 4.2.1.58
   D-3-Hydroxydodecanoyl-[acp] ⇌ (2E)-Dodecenoyl-[acp] + H2O  (cytosol)
   Genes: WP_029297270.1 or WP_057958993.1

25. Acetyl-CoA:carbon-dioxide ligase (ADP-forming) (rxn00533_c0), EC 6.4.1.2
   ATP + Acetyl-CoA + H2CO3 → ADP + Phosphate + H+ + Malonyl-CoA  (cytosol)
   Genes: WP_271043169.1 or WP_038442050.1 or WP_057440886.1 or WP_029297260.1

26. (3R)-3-Hydroxypalmitoyl-[acyl-carrier-protein] hydro-lyase (rxn05332_c0), EC 2.3.1.85, 2.3.1.86, 4.2.1.61
   R-3-hydroxypalmitoyl-acyl-carrierprotein- ⇌ (2E)-Hexadecenoyl-[acp] + H2O  (cytosol)
   Genes: WP_057958993.1 or WP_029297270.1

27. (3R)-3-Hydroxybutanoyl-[acyl-carrier-protein] hydro-lyase (rxn05333_c0), EC 2.3.1.85, 2.3.1.86, 4.2.1.58
   (R)-3-Hydroxydecanoyl-[acyl-carrier protein] ⇌ (2E)-Decenoyl-[acp] + H2O + H+  (cytosol)
   Genes: WP_057958993.1

28. decenoyl-[acyl-carrier-protein] delta2-trans-delta3-cis-isomerase (rxn07455_c0), EC 5.3.3.14
   (2E)-Decenoyl-[acp] ⇌ cis-3-Decenoyl-[acyl-carrier protein]  (cytosol)
   Genes: WP_057958993.1 or WP_057958993.1